# Glycerophospholipid metabolism - Brachyspira pilosicoli B2904
KEGG pathway bpj00564
Organism: Brachyspira pilosicoli B2904 (Prokaryotes > Bacteria > Spirochaetota > Brachyspira)
The steps and any description are KEGG's general ones. This genome's genes are matched to them by orthology.
Class: Metabolism > Lipid metabolism

Reactions:
* Phosphatidate => CDP-diacylglycerol. CTP + Phosphatidate <=> Diphosphate + CDP-diacylglycerol (R01799, EC 2.7.7.41). Catalysed by phosphatidate cytidylyltransferase: B2904_orf850.
* sn-Glycerol 3-phosphate <=> Glycerone phosphate. sn-Glycerol 3-phosphate + NAD+ <=> Glycerone phosphate + NADH + H+ (R00842, EC 1.1.1.94). Catalysed by glycerol-3-phosphate dehydrogenase (NAD(P)+): gpdA (B2904_orf1652).
* 1-Acyl-sn-glycerol 3-phosphate => Phosphatidate. Phosphatidate + CoA <=> 1-Acyl-sn-glycerol 3-phosphate + Acyl-CoA (R02241, EC 2.3.1.51). Catalysed by 1-acyl-sn-glycerol-3-phosphate acyltransferase: B2904_orf1775.
* sn-Glycerol 3-phosphate <=> Glycerone phosphate. sn-Glycerol 3-phosphate + NADP+ <=> Glycerone phosphate + NADPH + H+ (R00844, EC 1.1.1.94). Catalysed by glycerol-3-phosphate dehydrogenase (NAD(P)+): gpdA.
* sn-Glycerol 3-phosphate <=> Glycerone phosphate. sn-Glycerol 3-phosphate + FAD <=> Glycerone phosphate + FADH2 (R00848, EC 1.1.5.3). Catalysed by glycerol-3-phosphate dehydrogenase: B2904_orf2192, B2904_orf2220.
* sn-Glycerol 3-phosphate => 1-Acyl-sn-glycerol 3-phosphate. Acyl phosphate + sn-Glycerol 3-phosphate <=> 1-Acyl-sn-glycerol 3-phosphate + Orthophosphate (R12241, EC 2.3.1.275). Catalysed by acyl phosphate:glycerol-3-phosphate acyltransferase: B2904_orf1898.
* CDP-diacylglycerol + Phosphatidylglycerol => Cardiolipin. Phosphatidylglycerol + CDP-diacylglycerol <=> Cardiolipin + CMP (R02030, EC 2.7.8.41). Catalysed by cardiolipin synthase (CMP-forming): B2904_orf1664.
* Phosphatidylglycerol => Cardiolipin. 2 Phosphatidylglycerol <=> Cardiolipin + Glycerol (R07390, EC 2.7.8.-). Catalysed by cardiolipin synthase A/B: clsD (B2904_orf517).
